De Novo Triacylglycerol Biosynthesis TG(20:3(8Z,11Z,14Z)/24:0/20:5(5Z,8Z,11Z,14Z,17Z)) (PW143256)

Organism: Mus musculus
Category: Metabolic
Propagated by homology from PW036148

Reactions among these elements:
1. Dihydroxyacetone phosphate + NADH => Glycerol 3-phosphate + NAD; catalyst: Glycerol-3-phosphate dehydrogenase [NAD(+)], cytoplasmic (Gpd1)
2. Dihomo-γ-Linolenoyl-CoA + Glycerol 3-phosphate => Coenzyme A + LysoPA(20:3(8Z,11Z,14Z)/0:0); catalyst: Glycerol-3-phosphate acyltransferase (Gpam)
3. LysoPA(20:3(8Z,11Z,14Z)/0:0) + Tetracosanoyl-CoA   => Coenzyme A + PA(20:3(8Z,11Z,14Z)/24:0); catalyst: 1-Acyl-sn-glycerol-3-phosphate acyltransferase (Agpat2)
4. PA(20:3(8Z,11Z,14Z)/24:0) + Water => DG(20:3(8Z,11Z,14Z)/24:0/0:0) + Phosphate; catalyst: Phosphatidate phosphatase (Lpin1)
5. DG(20:3(8Z,11Z,14Z)/24:0/0:0) + Eicosapentaenoyl-CoA => TG(20:3(8Z,11Z,14Z)/24:0/20:5(5Z,8Z,11Z,14Z,17Z)) + Coenzyme A; catalyst: Diacylglycerol O-acyltransferase

Proteins:
Glycerol-3-phosphate dehydrogenase [NAD(+)], cytoplasmic (Gpd1, P13707); Glycerol-3-phosphate dehydrogenase [NAD(+)], cytoplasmic (Gpd1, Q5DTS5); Glycerol-3-phosphate acyltransferase; 1-acyl-sn-glycerol-3-phosphate acyltransferase

Genes in the diagram:
Gpam, Agpat1, Lpin1, Dgat1

Metabolites:
Coenzyme A; DG(20:3(8Z,11Z,14Z)/24:0/0:0); Dihomo-γ-Linolenoyl-CoA; Dihydroxyacetone phosphate; Eicosapentaenoyl-CoA; Glycerol 3-phosphate; Hydrogen Ion; LysoPA(20:3(8Z,11Z,14Z)/0:0); NAD; NADH; PA(20:3(8Z,11Z,14Z)/24:0); Phosphate; Tetracosanoyl-CoA  ; TG(20:3(8Z,11Z,14Z)/24:0/20:5(5Z,8Z,11Z,14Z,17Z)); Water

Summary:
A triglyceride (TG, triacylglycerol, TAG, or triacylglyceride) is an ester derived from glycerol and three fatty acids. Triglycerides are the main constituents of body fat in humans and other animals, as well as vegetable fat. They are also present in the blood to enable the bidirectional transference of adipose fat and blood glucose from the liver, and are a major component of human skin oils. (Wikipedia) De novo biosynthesis of triglycerides is also known as the phosphatidic acid pathway, and it is mainly associated with the liver and adipose tissue. All membrane-localized enzymes are coloured dark green in the image. First, dihydroxyacetone phosphate (or glycerone phosphate) from glycolysis is used by the cytosolic enzyme glycerol-3-phosphate dehydrogenase [NAD(+)] to synthesize sn-glycerol 3-phosphate. Second, the mitochondrial outer membrane enzyme glycerol-3-phosphate acyltransferase esterifies an acyl-group to the sn-1 position of sn-glycerol 3-phosphate to form 1-acyl-sn-glycerol 3-phosphate (lysophosphatidic acid or LPA). The next three steps are localized to the endoplasmic reticulum membrane. The enzyme 1-acyl-sn-glycerol-3-phosphate acyltransferase converts LPA into phosphatidic acid (1,2-diacyl-sn-glycerol 3-phosphate) by esterifying an acyl-group to the sn-2 position of the glycerol backbone. Next, magnesium-dependent phosphatidate phosphatase catalyzes the conversion of phosphatidic acid into diacylglycerol. Last, the enzyme diacylglycerol O-acyltransferase synthesizes triacylglycerol from diacylglycerol and a fatty acyl-CoA.